# Cardiolipin Biosynthesis CL(16:0/16:1(9Z)/16:0/14:0) (SMP0664156)

Organism: Rattus norvegicus
Category: Metabolite Pathway / Metabolic
Propagated by homology from SMP0223642

## Description
Cardiolipin (CL) is an important component of the inner mitochondrial membrane where it constitutes about 20% of the total lipid composition. It is essential for the optimal function of numerous enzymes that are involved in mitochondrial energy metabolism (Wikipedia). Cardiolipin biosynthesis occurs mainly in the mitochondria, but there also exists an alternative synthesis route for CDP-diacylglycerol that takes place in the endoplasmic reticulum. This second route may supplement this pathway. All membrane-localized enzymes are coloured dark green in the image. First, dihydroxyacetone phosphate (or glycerone phosphate) from glycolysis is used by the cytosolic enzyme glycerol-3-phosphate dehydrogenase [NAD(+)] to synthesize sn-glycerol 3-phosphate. Second, the mitochondrial outer membrane enzyme glycerol-3-phosphate acyltransferase esterifies an acyl-group to the sn-1 position of sn-glycerol 3-phosphate to form 1-acyl-sn-glycerol 3-phosphate (lysophosphatidic acid or LPA). Third, the enzyme 1-acyl-sn-glycerol-3-phosphate acyltransferase converts LPA into phosphatidic acid (PA or 1,2-diacyl-sn-glycerol 3-phosphate) by esterifying an acyl-group to the sn-2 position of the glycerol backbone. PA is then transferred to the inner mitochondrial membrane to continue cardiolipin synthesis. Fourth, magnesium-dependent phosphatidate cytidylyltransferase catalyzes the conversion of PA into CDP-diacylglycerol. Fifth, CDP-diacylglycerol--glycerol-3-phosphate 3-phosphatidyltransferase synthesizes phosphatidylglycerophosphate (PGP). Sixth, phosphatidylglycerophosphatase and protein-tyrosine phosphatase dephosphorylates PGP to form phosphatidylglycerol (PG). Last, cardiolipin synthase catalyzes the synthesis of cardiolipin by transferring a phosphatidyl group from a second CDP-diacylglycerol to PG. It requires a divalent metal cation cofactor.

## References
PMID 15057822, PMID 22673903, PMID 15489334, PMID 15632090